AGORA2 Helicobacter pylori Hp P 4d: Glycerophospholipid metabolism
Organism: Helicobacter pylori Hp P 4d
149 reactions and 33 genes.
Reactions are grouped by the subsystem they have in other AGORA2 strains.

1. S-adenosylhomocysteine nucleosidase, EC 3.2.2.9
   S-Adenosyl-L-homocysteine + H2O => Adenine + S-Ribosyl-L-homocysteine  (cytoplasm)

2. 14-methyl-hexa-decanoyl-ACP[acyl-carrier-protein] transferase, EC 2.3.1.180
   14-methyl-hexa-decanoyl-ACP + CoA <=> acyl carrier protein + fa12coa,Anteiso-C17:0 CoA Anteisoheptadecanoyl-CoA  (cytoplasm)
   Genes: AYS66_RS01545 or WP_001198984.1

3. 2-methylbutanoyl-CoA[acyl-carrier-protein] transferase, EC 2.3.1.180
   2-methylbutanoyl-CoA(4-) + acyl carrier protein <=> 2-methylbutanoyl-ACP,2-methylbutyryl-ACP + CoA  (cytoplasm)
   Genes: AYS66_RS01545 or WP_001198984.1

4. 12-methyl-tetra-decanoyl-ACP[acyl-carrier-protein] transferase, EC 2.3.1.180
   12-methyl-tetra-decanoyl-ACP + CoA <=> acyl carrier protein + fa4coa,Anteiso-C15:0 CoA Anteisopentadecanoyl-CoA  (cytoplasm)
   Genes: AYS66_RS01545 or WP_001198984.1

5. 2-methylpropionyl-CoA[acyl-carrier-protein] transferase, EC 2.3.1.180
   acyl carrier protein + isobutyryl-CoA(4-) <=> 2-methylpropionyl-ACP,isobutyryl-ACP + CoA  (cytoplasm)
   Genes: WP_001198984.1 or AYS66_RS01545

6. 14-methyl-pentadecanoyl-ACP[acyl-carrier-protein] transferase, EC 2.3.1.180
   14-methyl-pentadecanoyl-ACP + CoA <=> acyl carrier protein + fa6coa,Iso-C16:0 CoA Isohexadecanoyl-CoA  (cytoplasm)
   Genes: AYS66_RS01545 or WP_001198984.1

7. 15-methyl-hexa-decanoyl-ACP[acyl-carrier-protein] transferase, EC 2.3.1.180
   15-methyl-hexa-decanoyl-ACP + CoA <=> acyl carrier protein + fa11coa, Iso-C17:0 CoA Isoheptadecanoyl-CoA  (cytoplasm)
   Genes: AYS66_RS01545 or WP_001198984.1

8. 13-methyl-tetra-decanoyl-ACP[acyl-carrier-protein] transferase, EC 2.3.1.180
   13-methyl-tetra-decanoyl-ACP + CoA <=> acyl carrier protein + fa3coa,Iso-C15:0 CoA Isopentadecanoyl-CoA  (cytoplasm)
   Genes: AYS66_RS01545 or WP_001198984.1

9. 12-methyl-tridecanoyl-ACP[acyl-carrier-protein] transferase, EC 2.3.1.180
   12-methyl-tridecanoyl-ACP + CoA <=> acyl carrier protein + fa1coa,Iso-C14:0 CoA Isotetradecanoyl-CoA  (cytoplasm)
   Genes: AYS66_RS01545 or WP_001198984.1

10. 3-methylbutanoyl-CoA[acyl-carrier-protein] transferase, EC 2.3.1.180
   acyl carrier protein + Isovaleryl-CoA <=> 3-methylbutanoyl-ACP,isovaleryl-ACP + CoA  (cytoplasm)
   Genes: WP_001198984.1 or AYS66_RS01545

11. Malonyl CoAacyl carrier protein S malonyltransferase
   acyl carrier protein + Malonyl-CoA => CoA + Malonyl-[acyl-carrier protein]  (cytoplasm)
   Genes: AYS66_RS01545 or WP_001198984.1

12. hexadecanoyl-ACP[acyl-carrier-protein] transferase, EC 2.3.1.180
   CoA + Palmitoyl-ACP (n-C16:0ACP) <=> acyl carrier protein + Palmitoyl-CoA (n-C16:0CoA)  (cytoplasm)
   Genes: AYS66_RS01545 or WP_001198984.1

13. stearyl-ACP[acyl-carrier-protein] transferase, EC 2.3.1.180
   CoA + Octadecanoyl-ACP (n-C18:0ACP) <=> acyl carrier protein + Stearoyl-CoA (n-C18:0CoA)  (cytoplasm)
   Genes: WP_001198984.1 or AYS66_RS01545

14. tetradecanoyl-ACP[acyl-carrier-protein] transferase, EC 2.3.1.180
   CoA + Myristoyl-ACP (n-C14:0ACP) <=> acyl carrier protein + Tetradecanoyl-CoA (n-C14:0CoA)  (cytoplasm)
   Genes: AYS66_RS01545 or WP_001198984.1

15. myristoyl-1-acylglycerol-3-phosphate O-acyltransferase, EC 2.3.1.51
   1-tetradecanoyl-sn-glycerol 3-phosphate + Tetradecanoyl-CoA (n-C14:0CoA) => CoA + 1,2-ditetradecanoyl-sn-glycerol 3-phosphate  (cytoplasm)
   Genes: WP_000841244.1 or AYS66_RS07880

16. CDP-diacylglycerol synthetase (n-C14:0), EC 2.7.7.41
   CTP + H+ + 1,2-ditetradecanoyl-sn-glycerol 3-phosphate => CDP-1,2-ditetradecanoylglycerol + Diphosphate  (cytoplasm)
   Genes: AYS66_RS02155 or WP_000656951.1

17. CDP-Diacylglycerol pyrophostatase (n-C14:0), EC 3.6.1.26
   CDP-1,2-ditetradecanoylglycerol + H2O => CMP + 2 H+ + 1,2-ditetradecanoyl-sn-glycerol 3-phosphate  (cytoplasm)
   Genes: AYS66_RS06865

18. Phosphatidylglycerol synthase (n-C14:0), EC 2.7.8.5
   CDP-1,2-ditetradecanoylglycerol + Glycerol 3-phosphate => CMP + H+ + Phosphatidylglycerophosphate (ditetradecanoyl, n-C14:0)  (cytoplasm)
   Genes: WP_001896835.1 or AYS66_RS03250

19. phosphatidylglycerol phosphate phosphatase (n-C14:0), EC 3.1.3.27
   H2O + Phosphatidylglycerophosphate (ditetradecanoyl, n-C14:0) => Phosphatidylglycerol (ditetradecanoyl, n-C14:0) + phosphate  (cytoplasm)
   Genes: AYS66_RS05535 or WP_000357123.1

20. myristoyl-cardiolipin synthase, EC 2.7.8.-
   2 Phosphatidylglycerol (ditetradecanoyl, n-C14:0) <=> cardiolipin (tetratetradecanoyl, n-C14:0) + Glycerol  (cytoplasm)
   Genes: AYS66_RS02030

21. palmitoyl-cardiolipin synthase, EC 2.7.8.-
   2 Phosphatidylglycerol (dihexadecanoyl, n-C16:0) <=> cardiolipin (tetrahexadecanoyl, n-C16:0) + Glycerol  (cytoplasm)
   Genes: AYS66_RS02030

22. stearoyl-cardiolipin synthase, EC 2.7.8.-
   2 Phosphatidylglycerol (dioctadecanoyl, n-C18:0) <=> cardiolipin (tetraoctadecanoyl, n-C18:0) + Glycerol  (cytoplasm)
   Genes: AYS66_RS02030

23. anteisopentadecanoyl-cardiolipin synthase, EC 2.7.8.-
   2 Phosphatidylglycerol (12-methyl-tetradecanoyl, anteiso-C15) <=> cardiolipin (12-methyl-tetradecanoyl, anteiso-C15) + Glycerol  (cytoplasm)
   Genes: AYS66_RS02030

24. anteisoheptadecanoyl-cardiolipin synthase, EC 2.7.8.-
   2 Phosphatidylglycerol (14-methyl-hexadecanoyl, anteiso-C17) <=> cardiolipin (14-methyl-hexadecanoyl, anteiso-C17) + Glycerol  (cytoplasm)
   Genes: AYS66_RS02030

25. isotetradecanoyl-cardiolipin synthase, EC 2.7.8.-
   2 Phosphatidylglycerol (12-methyltridecanoyl, iso-C14) <=> cardiolipin (12-methyl-tridecanoyl, iso-C14) + Glycerol  (cytoplasm)
   Genes: AYS66_RS02030

26. isopentadecanoyl-cardiolipin synthase, EC 2.7.8.-
   2 Phosphatidylglycerol (13-methyltetradecanoyl, iso-C15) <=> cardiolipin (13-methyl-tetradecanoyl, iso-C15) + Glycerol  (cytoplasm)
   Genes: AYS66_RS02030

27. isohexadecanoyl-cardiolipin synthase, EC 2.7.8.-
   2 Phosphatidylglycerol (14-methylpentadecanoyl, iso-C16) <=> cardiolipin (14-methyl-pentadecanoyl, iso-C16) + Glycerol  (cytoplasm)
   Genes: AYS66_RS02030

28. isoheptadecanoyl-cardiolipin synthase, EC 2.7.8.-
   2 Phosphatidylglycerol (15-methyl-hexadecanoyl, iso-C17) <=> cardiolipin (15-methyl-hexadecanoyl, iso-C17) + Glycerol  (cytoplasm)
   Genes: AYS66_RS02030

29. Glycerol Kinase, EC 2.7.1.30
   ATP + Glycerol => ADP + Glycerol 3-phosphate + H+  (cytoplasm)

30. glycerol-3-phosphate acyltransferase (C12:0), EC 2.3.1.15
   Dodecanoyl-ACP (n-C12:0ACP) + Glycerol 3-phosphate => 1-acyl-sn-glycerol 3-phosphate(2-) + acyl carrier protein  (cytoplasm)
   Genes: WP_001874782.1 or (AYS66_RS00525 and AYS66_RS02085)

31. 1-tetradecanoyl-sn-glycerol 3-phosphate O-acyltransferase (n-C12:0), EC 2.3.1.51
   1-acyl-sn-glycerol 3-phosphate(2-) + Dodecanoyl-ACP (n-C12:0ACP) => acyl carrier protein + 1,2-didodecanoyl-sn-glycerol 3-phosphate  (cytoplasm)
   Genes: WP_000841244.1 or AYS66_RS07880

32. CDP-diacylglycerol synthetase (n-C12:0), EC 2.7.7.41
   CTP + H+ + 1,2-didodecanoyl-sn-glycerol 3-phosphate => CDP-1,2-didodecanoylglycerol + Diphosphate  (cytoplasm)
   Genes: AYS66_RS02155 or WP_000656951.1

33. CDP-Diacylglycerol pyrophostatase (n-C12:0), EC 3.6.1.26
   CDP-1,2-didodecanoylglycerol + H2O => CMP + 2 H+ + 1,2-didodecanoyl-sn-glycerol 3-phosphate  (cytoplasm)
   Genes: AYS66_RS06865

34. Phosphatidylglycerol synthase (n-C12:0), EC 2.7.8.5
   CDP-1,2-didodecanoylglycerol + Glycerol 3-phosphate => CMP + H+ + Phosphatidylglycerophosphate (didodecanoyl, n-C12:0)  (cytoplasm)
   Genes: WP_001896835.1 or AYS66_RS03250

35. phosphatidylglycerol phosphate phosphatase (n-C14:0), EC 3.1.3.27
   H2O + Phosphatidylglycerophosphate (didodecanoyl, n-C12:0) => Phosphatidylglycerol (didodecanoyl, n-C12:0) + phosphate  (cytoplasm)
   Genes: WP_000357123.1 or AYS66_RS05535

36. Phosphatidylserine syntase (n-C12:0), EC 2.7.8.8
   CDP-1,2-didodecanoylglycerol + L-serine => CMP + H+ + phosphatidylserine (didodecanoyl, n-C12:0)  (cytoplasm)
   Genes: WP_001122223.1 or AYS66_RS02980

37. Phosphatidylserine decarboxylase (n-C12:0), EC 4.1.1.65
   H+ + phosphatidylserine (didodecanoyl, n-C12:0) => CO2 + phosphatidylethanolamine (didodecanoyl, n-C12:0)  (cytoplasm)
   Genes: WP_000226165.1

38. glycerol-3-phosphate acyltransferase (C14:0), EC 2.3.1.15
   Glycerol 3-phosphate + Myristoyl-ACP (n-C14:0ACP) => 1-tetradecanoyl-sn-glycerol 3-phosphate + acyl carrier protein  (cytoplasm)
   Genes: WP_001874782.1 or (AYS66_RS02085 and AYS66_RS00525)

39. 1-tetradecanoyl-sn-glycerol 3-phosphate O-acyltransferase (n-C14:0), EC 2.3.1.51
   1-tetradecanoyl-sn-glycerol 3-phosphate + Myristoyl-ACP (n-C14:0ACP) => acyl carrier protein + 1,2-ditetradecanoyl-sn-glycerol 3-phosphate  (cytoplasm)
   Genes: WP_000841244.1 or AYS66_RS07880

40. glycerol-3-phosphate acyltransferase (C14:1), EC 2.3.1.15
   Glycerol 3-phosphate + cis-tetradec-7-enoyl-[acyl-carrier protein] (n-C14:1) => 1-tetradec-7-enoyl-sn-glycerol 3-phosphate + acyl carrier protein  (cytoplasm)
   Genes: WP_001874782.1 or (AYS66_RS00525 and AYS66_RS02085)

41. 1-tetradec-7-enoyl-sn-glycerol 3-phosphate O-acyltransferase (n-C14:1), EC 2.3.1.51
   1-tetradec-7-enoyl-sn-glycerol 3-phosphate + cis-tetradec-7-enoyl-[acyl-carrier protein] (n-C14:1) => acyl carrier protein + 1,2-ditetradec-7-enoyl-sn-glycerol 3-phosphate  (cytoplasm)
   Genes: AYS66_RS07880 or WP_000841244.1

42. CDP-diacylglycerol synthetase (n-C14:1), EC 2.7.7.41
   CTP + H+ + 1,2-ditetradec-7-enoyl-sn-glycerol 3-phosphate => CDP-1,2-ditetradec-7-enoylglycerol + Diphosphate  (cytoplasm)
   Genes: AYS66_RS02155 or WP_000656951.1

43. CDP-Diacylglycerol pyrophostatase (n-C14:1), EC 3.6.1.26
   CDP-1,2-ditetradec-7-enoylglycerol + H2O => CMP + 2 H+ + 1,2-ditetradec-7-enoyl-sn-glycerol 3-phosphate  (cytoplasm)
   Genes: AYS66_RS06865

44. Phosphatidylglycerol synthase (n-C14:1), EC 2.7.8.5
   CDP-1,2-ditetradec-7-enoylglycerol + Glycerol 3-phosphate => CMP + H+ + Phosphatidylglycerophosphate (ditetradec-7-enoyl, n-C14:1)  (cytoplasm)
   Genes: AYS66_RS03250 or WP_001896835.1

45. phosphatidylglycerol phosphate phosphatase (n-C14:1), EC 3.1.3.27
   H2O + Phosphatidylglycerophosphate (ditetradec-7-enoyl, n-C14:1) => Phosphatidylglycerol (ditetradec-7-enoyl, n-C14:1) + phosphate  (cytoplasm)
   Genes: AYS66_RS05535 or WP_000357123.1

46. Phosphatidylserine syntase (n-C14:1), EC 2.7.8.8
   CDP-1,2-ditetradec-7-enoylglycerol + L-serine => CMP + H+ + phosphatidylserine (ditetradec-7-enoyl, n-C14:1)  (cytoplasm)
   Genes: AYS66_RS02980 or WP_001122223.1

47. Phosphatidylserine decarboxylase (n-C14:1), EC 4.1.1.65
   H+ + phosphatidylserine (ditetradec-7-enoyl, n-C14:1) => CO2 + phosphatidylethanolamine (ditetradec-7-enoyl, n-C14:1)  (cytoplasm)
   Genes: WP_000226165.1

48. glycerol-3-phosphate acyltransferase (C16:0), EC 2.3.1.15
   Glycerol 3-phosphate + Palmitoyl-ACP (n-C16:0ACP) => 1-hexadecanoyl-sn-glycerol 3-phosphate + acyl carrier protein  (cytoplasm)
   Genes: WP_001874782.1 or (AYS66_RS02085 and AYS66_RS00525)

49. palmitoyl-1-acylglycerol-3-phosphate O-acyltransferase, EC 2.3.1.51
   1-hexadecanoyl-sn-glycerol 3-phosphate + Palmitoyl-CoA (n-C16:0CoA) => CoA + 1,2-dihexadecanoyl-sn-glycerol 3-phosphate  (cytoplasm)
   Genes: AYS66_RS07880 or WP_000841244.1

50. CDP-diacylglycerol synthetase (n-C16:0), EC 2.7.7.41
   CTP + H+ + 1,2-dihexadecanoyl-sn-glycerol 3-phosphate => CDP-1,2-dihexadecanoylglycerol + Diphosphate  (cytoplasm)
   Genes: AYS66_RS02155 or WP_000656951.1

51. CDP-Diacylglycerol pyrophostatase (n-C16:0), EC 3.6.1.26
   CDP-1,2-dihexadecanoylglycerol + H2O => CMP + 2 H+ + 1,2-dihexadecanoyl-sn-glycerol 3-phosphate  (cytoplasm)
   Genes: AYS66_RS06865

52. Phosphatidylglycerol synthase (n-C16:0), EC 2.7.8.5
   CDP-1,2-dihexadecanoylglycerol + Glycerol 3-phosphate => CMP + H+ + Phosphatidylglycerophosphate (dihexadecanoyl, n-C16:0)  (cytoplasm)
   Genes: AYS66_RS03250 or WP_001896835.1

53. phosphatidylglycerol phosphate phosphatase (n-C16:0), EC 3.1.3.27
   H2O + Phosphatidylglycerophosphate (dihexadecanoyl, n-C16:0) => Phosphatidylglycerol (dihexadecanoyl, n-C16:0) + phosphate  (cytoplasm)
   Genes: WP_000357123.1 or AYS66_RS05535

54. Phosphatidylserine syntase (n-C16:0), EC 2.7.8.8
   CDP-1,2-dihexadecanoylglycerol + L-serine => CMP + H+ + phosphatidylserine (dihexadecanoyl, n-C16:0)  (cytoplasm)
   Genes: AYS66_RS02980 or WP_001122223.1

55. Phosphatidylserine decarboxylase (n-C16:0), EC 4.1.1.65
   H+ + phosphatidylserine (dihexadecanoyl, n-C16:0) => CO2 + phosphatidylethanolamine (dihexadecanoyl, n-C16:0)  (cytoplasm)
   Genes: WP_000226165.1

56. 1-hexadecanoyl-sn-glycerol 3-phosphate O-acyltransferase (n-C16:0), EC 2.3.1.51
   1-hexadecanoyl-sn-glycerol 3-phosphate + Palmitoyl-ACP (n-C16:0ACP) => acyl carrier protein + 1,2-dihexadecanoyl-sn-glycerol 3-phosphate  (cytoplasm)
   Genes: WP_000841244.1 or AYS66_RS07880

57. glycerol-3-phosphate acyltransferase (C16:1), EC 2.3.1.15
   Glycerol 3-phosphate + cis-hexadec-9-enoyl-[acyl-carrier protein] (n-C16:1) => 1-hexadec-9-enoyl-sn-glycerol 3-phosphate + acyl carrier protein  (cytoplasm)
   Genes: WP_001874782.1 or (AYS66_RS02085 and AYS66_RS00525)

58. 1-hexadec-7-enoyl-sn-glycerol 3-phosphate O-acyltransferase (n-C16:1), EC 2.3.1.51
   1-hexadec-9-enoyl-sn-glycerol 3-phosphate + cis-hexadec-9-enoyl-[acyl-carrier protein] (n-C16:1) => acyl carrier protein + 1,2-dihexadec-9-enoyl-sn-glycerol 3-phosphate  (cytoplasm)
   Genes: WP_000841244.1 or AYS66_RS07880

59. CDP-diacylglycerol synthetase (n-C16:1), EC 2.7.7.41
   CTP + H+ + 1,2-dihexadec-9-enoyl-sn-glycerol 3-phosphate => CDP-1,2-dihexadec-9-enoylglycerol + Diphosphate  (cytoplasm)
   Genes: AYS66_RS02155 or WP_000656951.1

60. CDP-Diacylglycerol pyrophostatase (n-C16:1), EC 3.6.1.26
   CDP-1,2-dihexadec-9-enoylglycerol + H2O => CMP + 2 H+ + 1,2-dihexadec-9-enoyl-sn-glycerol 3-phosphate  (cytoplasm)
   Genes: AYS66_RS06865

61. Phosphatidylglycerol synthase (n-C16:1), EC 2.7.8.5
   CDP-1,2-dihexadec-9-enoylglycerol + Glycerol 3-phosphate => CMP + H+ + Phosphatidylglycerophosphate (dihexadec-9-enoyl, n-C16:1)  (cytoplasm)
   Genes: WP_001896835.1 or AYS66_RS03250

62. phosphatidylglycerol phosphate phosphatase (n-C16:1), EC 3.1.3.27
   H2O + Phosphatidylglycerophosphate (dihexadec-9-enoyl, n-C16:1) => Phosphatidylglycerol (dihexadec-9-enoyl, n-C16:1) + phosphate  (cytoplasm)
   Genes: WP_000357123.1 or AYS66_RS05535

63. Phosphatidylserine syntase (n-C16:1), EC 2.7.8.8
   CDP-1,2-dihexadec-9-enoylglycerol + L-serine => CMP + H+ + phosphatidylserine (dihexadec-9-enoyl, n-C16:1)  (cytoplasm)
   Genes: AYS66_RS02980 or WP_001122223.1

64. Phosphatidylserine decarboxylase (n-C16:1), EC 4.1.1.65
   H+ + phosphatidylserine (dihexadec-9-enoyl, n-C16:1) => CO2 + phosphatidylethanolamine (dihexadec-9enoyl, n-C16:1)  (cytoplasm)
   Genes: WP_000226165.1

65. glycerol-3-phosphate acyltransferase (C18:0), EC 2.3.1.15
   Glycerol 3-phosphate + Octadecanoyl-ACP (n-C18:0ACP) => 1-octadecanoyl-sn-glycerol 3-phosphate + acyl carrier protein  (cytoplasm)
   Genes: WP_001874782.1 or (AYS66_RS02085 and AYS66_RS00525)

66. stearoyl-1-acylglycerol-3-phosphate O-acyltransferase, EC 2.3.1.51
   1-octadecanoyl-sn-glycerol 3-phosphate + Stearoyl-CoA (n-C18:0CoA) => CoA + 1,2-dioctadecanoyl-sn-glycerol 3-phosphate  (cytoplasm)
   Genes: AYS66_RS07880 or WP_000841244.1

67. CDP-diacylglycerol synthetase (n-C18:0), EC 2.7.7.41
   CTP + H+ + 1,2-dioctadecanoyl-sn-glycerol 3-phosphate => CDP-1,2-dioctadecanoylglycerol + Diphosphate  (cytoplasm)
   Genes: WP_000656951.1 or AYS66_RS02155

68. CDP-Diacylglycerol pyrophostatase (n-C18:0), EC 3.6.1.26
   CDP-1,2-dioctadecanoylglycerol + H2O => CMP + 2 H+ + 1,2-dioctadecanoyl-sn-glycerol 3-phosphate  (cytoplasm)
   Genes: AYS66_RS06865

69. Phosphatidylglycerol synthase (n-C18:0), EC 2.7.8.5
   CDP-1,2-dioctadecanoylglycerol + Glycerol 3-phosphate => CMP + H+ + Phosphatidylglycerophosphate (dioctadecanoyl, n-C18:0)  (cytoplasm)
   Genes: AYS66_RS03250 or WP_001896835.1

70. phosphatidylglycerol phosphate phosphatase (n-C18:0), EC 3.1.3.27
   H2O + Phosphatidylglycerophosphate (dioctadecanoyl, n-C18:0) => Phosphatidylglycerol (dioctadecanoyl, n-C18:0) + phosphate  (cytoplasm)
   Genes: AYS66_RS05535 or WP_000357123.1

71. Phosphatidylserine syntase (n-C18:0), EC 2.7.8.8
   CDP-1,2-dioctadecanoylglycerol + L-serine => CMP + H+ + phosphatidylserine (dioctadecanoyl, n-C18:0)  (cytoplasm)
   Genes: AYS66_RS02980 or WP_001122223.1

72. Phosphatidylserine decarboxylase (n-C18:0), EC 4.1.1.65
   H+ + phosphatidylserine (dioctadecanoyl, n-C18:0) => CO2 + phosphatidylethanolamine (dioctadecanoyl, n-C18:0)  (cytoplasm)
   Genes: WP_000226165.1

73. 1-octadecanoyl-sn-glycerol 3-phosphate O-acyltransferase (n-C18:0), EC 2.3.1.51
   1-octadecanoyl-sn-glycerol 3-phosphate + Octadecanoyl-ACP (n-C18:0ACP) => acyl carrier protein + 1,2-dioctadecanoyl-sn-glycerol 3-phosphate  (cytoplasm)
   Genes: AYS66_RS07880 or WP_000841244.1

74. glycerol-3-phosphate acyltransferase (C18:1), EC 2.3.1.15
   Glycerol 3-phosphate + cis-octadec-11-enoyl-[acyl-carrier protein] (n-C18:1) => 1-octadec-11-enoyl-sn-glycerol 3-phosphate + acyl carrier protein  (cytoplasm)
   Genes: WP_001874782.1 or (AYS66_RS02085 and AYS66_RS00525)

75. 1-octadec-7-enoyl-sn-glycerol 3-phosphate O-acyltransferase (n-C18:1), EC 2.3.1.51
   1-octadec-11-enoyl-sn-glycerol 3-phosphate + cis-octadec-11-enoyl-[acyl-carrier protein] (n-C18:1) => acyl carrier protein + 1,2-dioctadec-11-enoyl-sn-glycerol 3-phosphate  (cytoplasm)
   Genes: WP_000841244.1 or AYS66_RS07880

76. CDP-diacylglycerol synthetase (n-C18:1), EC 2.7.7.41
   CTP + H+ + 1,2-dioctadec-11-enoyl-sn-glycerol 3-phosphate => CDP-1,2-dioctadec-11-enoylglycerol + Diphosphate  (cytoplasm)
   Genes: AYS66_RS02155 or WP_000656951.1

77. CDP-Diacylglycerol pyrophostatase (n-C18:1), EC 3.6.1.26
   CDP-1,2-dioctadec-11-enoylglycerol + H2O => CMP + 2 H+ + 1,2-dioctadec-11-enoyl-sn-glycerol 3-phosphate  (cytoplasm)
   Genes: AYS66_RS06865

78. Phosphatidylglycerol synthase (n-C18:1), EC 2.7.8.5
   CDP-1,2-dioctadec-11-enoylglycerol + Glycerol 3-phosphate => CMP + H+ + Phosphatidylglycerophosphate (dioctadec-11-enoyl, n-C18:1)  (cytoplasm)
   Genes: AYS66_RS03250 or WP_001896835.1

79. phosphatidylglycerol phosphate phosphatase (n-C18:1), EC 3.1.3.27
   H2O + Phosphatidylglycerophosphate (dioctadec-11-enoyl, n-C18:1) => Phosphatidylglycerol (dioctadec-11-enoyl, n-C18:1) + phosphate  (cytoplasm)
   Genes: WP_000357123.1 or AYS66_RS05535

80. Phosphatidylserine syntase (n-C18:1), EC 2.7.8.8
   CDP-1,2-dioctadec-11-enoylglycerol + L-serine => CMP + H+ + phosphatidylserine (dioctadec-11-enoyl, n-C18:1)  (cytoplasm)
   Genes: WP_001122223.1 or AYS66_RS02980

81. Phosphatidylserine decarboxylase (n-C18:1), EC 4.1.1.65
   H+ + phosphatidylserine (dioctadec-11-enoyl, n-C18:1) => CO2 + phosphatidylethanolamine (dioctadec-11-enoyl, n-C18:1)  (cytoplasm)
   Genes: WP_000226165.1

82. anteisopentadecanoyl-glycerol-3-phosphate O-acyltransferase, EC 2.3.1.15
   fa4coa,Anteiso-C15:0 CoA Anteisopentadecanoyl-CoA + Glycerol 3-phosphate + H+ => 1-anteisopentadecanoyl-sn-glycerol 3-phosphate (12-methyl-tetradecanoyl, anteiso-C15) + CoA  (cytoplasm)
   Genes: WP_001874782.1 or (AYS66_RS02085 and AYS66_RS00525)

83. anteisopentadecanoyl-1-acylglycerol-3-phosphate O-acyltransferase, EC 2.3.1.51
   1-anteisopentadecanoyl-sn-glycerol 3-phosphate (12-methyl-tetradecanoyl, anteiso-C15) + fa4coa,Anteiso-C15:0 CoA Anteisopentadecanoyl-CoA => CoA + H+ + 1,2-dianteisopentadecanoyl-sn-glycerol 3-phosphate (12-methyl-tetradecanoyl, anteiso-C15)  (cytoplasm)
   Genes: WP_000841244.1 or AYS66_RS07880

84. anteisopentadecanoyl-phosphatidate cytidylyltransferase, EC 2.7.7.41
   CTP + H+ + 1,2-dianteisopentadecanoyl-sn-glycerol 3-phosphate (12-methyl-tetradecanoyl, anteiso-C15) => CDP-1,2-dianteisopentadecanoylglycerol (12-methyl-tetradecanoyl, anteiso-C15) + Diphosphate  (cytoplasm)
   Genes: WP_000656951.1 or AYS66_RS02155

85. anteisopentadecanoyl-CDPdiacylglycerolsn-glycerol-3-phosphate 3-phosphatidyltransferase, EC 2.7.8.5
   CDP-1,2-dianteisopentadecanoylglycerol (12-methyl-tetradecanoyl, anteiso-C15) + Glycerol 3-phosphate => CMP + H+ + Phosphatidylglycerophosphate (12-methyl-tetradecanoyl, anteiso-C15)  (cytoplasm)
   Genes: WP_001896835.1 or AYS66_RS03250

86. anteisopentadecanoyl-Phosphatidylglycerophosphate phosphohydrolase, EC 3.1.3.27
   H2O + Phosphatidylglycerophosphate (12-methyl-tetradecanoyl, anteiso-C15) => Phosphatidylglycerol (12-methyl-tetradecanoyl, anteiso-C15) + phosphate  (cytoplasm)
   Genes: WP_000357123.1 or AYS66_RS05535

87. anteisopentadecanoyl-CDPdiacylglycerol-serine O-phosphatidyltransferase, EC 2.7.8.8
   CDP-1,2-dianteisopentadecanoylglycerol (12-methyl-tetradecanoyl, anteiso-C15) + L-serine => CMP + H+ + Phosphatidylserine (12-methyl-tetradecanoyl, anteiso-C15)  (cytoplasm)
   Genes: AYS66_RS02980 or WP_001122223.1

88. anteisopentadecanoyl-phosphatidylserine decarboxylase, EC 4.1.1.65
   H+ + Phosphatidylserine (12-methyl-tetradecanoyl, anteiso-C15) => CO2 + Phosphatidylethanolamine (12-methyl-tetradecanoyl, anteiso-C15)  (cytoplasm)
   Genes: WP_000226165.1

89. anteisoheptadecanoyl-glycerol-3-phosphate O-acyltransferase, EC 2.3.1.15
   fa12coa,Anteiso-C17:0 CoA Anteisoheptadecanoyl-CoA + Glycerol 3-phosphate => 1-anteisoheptadecanoyl-sn-glycerol 3-phosphate (14-methyl-hexadecanoyl, anteiso-C17) + CoA  (cytoplasm)
   Genes: WP_001874782.1 or (AYS66_RS02085 and AYS66_RS00525)

90. anteisoheptadecanoyl-1-acylglycerol-3-phosphate O-acyltransferase, EC 2.3.1.51
   1-anteisoheptadecanoyl-sn-glycerol 3-phosphate (14-methyl-hexadecanoyl, anteiso-C17) + fa12coa,Anteiso-C17:0 CoA Anteisoheptadecanoyl-CoA => CoA + 1,2-dianteisoheptadecanoyl-sn-glycerol 3-phosphate (14-methyl-hexadecanoyl, anteiso-C17)  (cytoplasm)
   Genes: WP_000841244.1 or AYS66_RS07880

91. anteisoheptadecanoyl-phosphatidate cytidylyltransferase, EC 2.7.7.41
   CTP + H+ + 1,2-dianteisoheptadecanoyl-sn-glycerol 3-phosphate (14-methyl-hexadecanoyl, anteiso-C17) => CDP-1,2-dianteisoheptadecanoylglycerol (14-methyl-hexadecanoyl, anteiso-C17) + Diphosphate  (cytoplasm)
   Genes: WP_000656951.1 or AYS66_RS02155

92. anteisoheptadecanoyl-CDPdiacylglycerolsn-glycerol-3-phosphate 3-phosphatidyltransferase, EC 2.7.8.5
   CDP-1,2-dianteisoheptadecanoylglycerol (14-methyl-hexadecanoyl, anteiso-C17) + Glycerol 3-phosphate => CMP + H+ + Phosphatidylglycerophosphate (14-methyl-hexadecanoyl, anteiso-C17)  (cytoplasm)
   Genes: WP_001896835.1 or AYS66_RS03250

93. anteisoheptadecanoyl-Phosphatidylglycerophosphate phosphohydrolase, EC 3.1.3.27
   H2O + Phosphatidylglycerophosphate (14-methyl-hexadecanoyl, anteiso-C17) => Phosphatidylglycerol (14-methyl-hexadecanoyl, anteiso-C17) + phosphate  (cytoplasm)
   Genes: WP_000357123.1 or AYS66_RS05535

94. anteisoheptadecanoyl-CDPdiacylglycerol-serine O-phosphatidyltransferase, EC 2.7.8.8
   CDP-1,2-dianteisoheptadecanoylglycerol (14-methyl-hexadecanoyl, anteiso-C17) + L-serine => CMP + H+ + Phosphatidylserine (14-methyl-hexadecanoyl, anteiso-C17)  (cytoplasm)
   Genes: WP_001122223.1 or AYS66_RS02980

95. anteisoheptadecanoyl-phosphatidylserine decarboxylase, EC 4.1.1.65
   H+ + Phosphatidylserine (14-methyl-hexadecanoyl, anteiso-C17) => CO2 + Phosphatidylethanolamine (14-methyl-hexadecanoyl, anteiso-C17)  (cytoplasm)
   Genes: WP_000226165.1

96. isotetradecanoyl-glycerol-3-phosphate O-acyltransferase, EC 2.3.1.15
   Glycerol 3-phosphate + H+ + fa1coa,Iso-C14:0 CoA Isotetradecanoyl-CoA => 1-isotetradecanoyl-sn-glycerol 3-phosphate (12-methyl-tridecanoyl, iso-C14) + CoA  (cytoplasm)
   Genes: WP_001874782.1 or (AYS66_RS02085 and AYS66_RS00525)

97. isotetradecanoyl-1-acylglycerol-3-phosphate O-acyltransferase, EC 2.3.1.51
   1-isotetradecanoyl-sn-glycerol 3-phosphate (12-methyl-tridecanoyl, iso-C14) + fa1coa,Iso-C14:0 CoA Isotetradecanoyl-CoA => CoA + H+ + 1,2-diisotetradecanoyl-sn-glycerol 3-phosphate (12-methyl-tridecanoyl, iso-C14)  (cytoplasm)
   Genes: AYS66_RS07880 or WP_000841244.1

98. isotetradecanoyl-phosphatidate cytidylyltransferase, EC 2.7.7.41
   CTP + H+ + 1,2-diisotetradecanoyl-sn-glycerol 3-phosphate (12-methyl-tridecanoyl, iso-C14) => CDP-1,2-diisotetradecanoylglycerol (12-methyl-tridecanoyl, iso-C14) + Diphosphate  (cytoplasm)
   Genes: WP_000656951.1 or AYS66_RS02155

99. isotetradecanoyl-CDPdiacylglycerolsn-glycerol-3-phosphate 3-phosphatidyltransferase, EC 2.7.8.5
   CDP-1,2-diisotetradecanoylglycerol (12-methyl-tridecanoyl, iso-C14) + Glycerol 3-phosphate => CMP + H+ + Phosphatidylglycerophosphate (12-methyltridecanoyl, iso-C14)  (cytoplasm)
   Genes: AYS66_RS03250 or WP_001896835.1

100. isotetradecanoyl-Phosphatidylglycerophosphate phosphohydrolase, EC 3.1.3.27
   H2O + Phosphatidylglycerophosphate (12-methyltridecanoyl, iso-C14) => Phosphatidylglycerol (12-methyltridecanoyl, iso-C14) + phosphate  (cytoplasm)
   Genes: AYS66_RS05535 or WP_000357123.1

101. isotetradecanoyl-CDPdiacylglycerol-serine O-phosphatidyltransferase, EC 2.7.8.8
   CDP-1,2-diisotetradecanoylglycerol (12-methyl-tridecanoyl, iso-C14) + L-serine => CMP + H+ + Phosphatidylserine (12-methyl-tridecanoyl, iso-C14)  (cytoplasm)
   Genes: AYS66_RS02980 or WP_001122223.1

102. isotetradecanoyl-phosphatidylserine decarboxylase, EC 4.1.1.65
   H+ + Phosphatidylserine (12-methyl-tridecanoyl, iso-C14) => CO2 + Phosphatidylethanolamine (12-methyl-tridecanoyl, iso-C14)  (cytoplasm)
   Genes: WP_000226165.1

103. isopentadecanoyl-glycerol-3-phosphate O-acyltransferase, EC 2.3.1.15
   Glycerol 3-phosphate + H+ + fa3coa,Iso-C15:0 CoA Isopentadecanoyl-CoA => 1-isopentadecanoyl-sn-glycerol 3-phosphate (13-methyl-tetradecanoyl, iso-C15) + CoA  (cytoplasm)
   Genes: WP_001874782.1 or (AYS66_RS00525 and AYS66_RS02085)

104. isopentadecanoyl-1-acylglycerol-3-phosphate O-acyltransferase, EC 2.3.1.51
   1-isopentadecanoyl-sn-glycerol 3-phosphate (13-methyl-tetradecanoyl, iso-C15) + fa3coa,Iso-C15:0 CoA Isopentadecanoyl-CoA => CoA + H+ + 1,2-diisopentadecanoyl-sn-glycerol 3-phosphate (13-methyl-tetradecanoyl, iso-C15)  (cytoplasm)
   Genes: AYS66_RS07880 or WP_000841244.1

105. isopentadecanoyl-phosphatidate cytidylyltransferase, EC 2.7.7.41
   CTP + H+ + 1,2-diisopentadecanoyl-sn-glycerol 3-phosphate (13-methyl-tetradecanoyl, iso-C15) => CDP-1,2-diisopentadecanoylglycerol (13-methyl-tetradecanoyl, iso-C15) + Diphosphate  (cytoplasm)
   Genes: AYS66_RS02155 or WP_000656951.1

106. isopentadecanoyl-CDPdiacylglycerolsn-glycerol-3-phosphate 3-phosphatidyltransferase, EC 2.7.8.5
   CDP-1,2-diisopentadecanoylglycerol (13-methyl-tetradecanoyl, iso-C15) + Glycerol 3-phosphate => CMP + H+ + Phosphatidylglycerophosphate (13-methyltetradecanoyl, iso-C15)  (cytoplasm)
   Genes: AYS66_RS03250 or WP_001896835.1

107. isopentadecanoyl-Phosphatidylglycerophosphate phosphohydrolase, EC 3.1.3.27
   H2O + Phosphatidylglycerophosphate (13-methyltetradecanoyl, iso-C15) => Phosphatidylglycerol (13-methyltetradecanoyl, iso-C15) + phosphate  (cytoplasm)
   Genes: WP_000357123.1 or AYS66_RS05535

108. isopentadecanoyl-CDPdiacylglycerol-serine O-phosphatidyltransferase, EC 2.7.8.8
   CDP-1,2-diisopentadecanoylglycerol (13-methyl-tetradecanoyl, iso-C15) + L-serine => CMP + H+ + Phosphatidylserine (13-methyl-tetradecanoyl, iso-C15)  (cytoplasm)
   Genes: AYS66_RS02980 or WP_001122223.1

109. isopentadecanoyl-phosphatidylserine decarboxylase, EC 4.1.1.65
   H+ + Phosphatidylserine (13-methyl-tetradecanoyl, iso-C15) => CO2 + Phosphatidylethanolamine (13-methyl-tetradecanoyl, iso-C15)  (cytoplasm)
   Genes: WP_000226165.1

110. isohexadecanoyl-glycerol-3-phosphate O-acyltransferase, EC 2.3.1.15
   Glycerol 3-phosphate + H+ + fa6coa,Iso-C16:0 CoA Isohexadecanoyl-CoA => 1-isohexadecanoyl-sn-glycerol 3-phosphate (14-methyl-pentadecanoyl, iso-C16) + CoA  (cytoplasm)
   Genes: WP_001874782.1 or (AYS66_RS02085 and AYS66_RS00525)

111. isohexadecanoyl-1-acylglycerol-3-phosphate O-acyltransferase, EC 2.3.1.51
   1-isohexadecanoyl-sn-glycerol 3-phosphate (14-methyl-pentadecanoyl, iso-C16) + fa6coa,Iso-C16:0 CoA Isohexadecanoyl-CoA => CoA + H+ + 1,2-diisohexadecanoyl-sn-glycerol 3-phosphate (14-methyl-pentadecanoyl, iso-C16)  (cytoplasm)
   Genes: AYS66_RS07880 or WP_000841244.1

112. isohexadecanoyl-phosphatidate cytidylyltransferase, EC 2.7.7.41
   CTP + H+ + 1,2-diisohexadecanoyl-sn-glycerol 3-phosphate (14-methyl-pentadecanoyl, iso-C16) => CDP-1,2-diisohexadecanoylglycerol (14-methyl-pentadecanoyl, iso-C16) + Diphosphate  (cytoplasm)
   Genes: AYS66_RS02155 or WP_000656951.1

113. isohexadecanoyl-CDPdiacylglycerolsn-glycerol-3-phosphate 3-phosphatidyltransferase, EC 2.7.8.5
   CDP-1,2-diisohexadecanoylglycerol (14-methyl-pentadecanoyl, iso-C16) + Glycerol 3-phosphate => CMP + H+ + Phosphatidylglycerophosphate (14-methylpentadecanoyl, iso-C16)  (cytoplasm)
   Genes: AYS66_RS03250 or WP_001896835.1

114. isohexadecanoyl-Phosphatidylglycerophosphate phosphohydrolase, EC 3.1.3.27
   H2O + Phosphatidylglycerophosphate (14-methylpentadecanoyl, iso-C16) => Phosphatidylglycerol (14-methylpentadecanoyl, iso-C16) + phosphate  (cytoplasm)
   Genes: WP_000357123.1 or AYS66_RS05535

115. isohexadecanoyl-CDPdiacylglycerol-serine O-phosphatidyltransferase, EC 2.7.8.8
   CDP-1,2-diisohexadecanoylglycerol (14-methyl-pentadecanoyl, iso-C16) + L-serine => CMP + H+ + Phosphatidylserine (14-methyl-pentadecanoyl, iso-C16)  (cytoplasm)
   Genes: WP_001122223.1 or AYS66_RS02980

116. isohexadecanoyl-phosphatidylserine decarboxylase, EC 4.1.1.65
   H+ + Phosphatidylserine (14-methyl-pentadecanoyl, iso-C16) => CO2 + Phosphatidylethanolamine (14-methyl-pentadecanoyl, iso-C16)  (cytoplasm)
   Genes: WP_000226165.1

117. isoheptadecanoyl-glycerol-3-phosphate O-acyltransferase, EC 2.3.1.15
   Glycerol 3-phosphate + fa11coa, Iso-C17:0 CoA Isoheptadecanoyl-CoA => 1-isoheptadecanoyl-sn-glycerol 3-phosphate (15-methyl-hexadecanoyl, iso-C17) + CoA  (cytoplasm)
   Genes: WP_001874782.1 or (AYS66_RS02085 and AYS66_RS00525)

118. isoheptadecanoyl-1-acylglycerol-3-phosphate O-acyltransferase, EC 2.3.1.51
   1-isoheptadecanoyl-sn-glycerol 3-phosphate (15-methyl-hexadecanoyl, iso-C17) + fa11coa, Iso-C17:0 CoA Isoheptadecanoyl-CoA => CoA + 1,2-diisoheptadecanoyl-sn-glycerol 3-phosphate (15-methyl-hexadecanoyl, iso-C17)  (cytoplasm)
   Genes: AYS66_RS07880 or WP_000841244.1

119. isoheptadecanoyl-phosphatidate cytidylyltransferase, EC 2.7.7.41
   CTP + H+ + 1,2-diisoheptadecanoyl-sn-glycerol 3-phosphate (15-methyl-hexadecanoyl, iso-C17) => CDP-1,2-diisoheptadecanoylglycerol (15-methyl-hexadecanoyl, iso-C17) + Diphosphate  (cytoplasm)
   Genes: WP_000656951.1 or AYS66_RS02155

120. isoheptadecanoyl-CDPdiacylglycerolsn-glycerol-3-phosphate 3-phosphatidyltransferase, EC 2.7.8.5
   CDP-1,2-diisoheptadecanoylglycerol (15-methyl-hexadecanoyl, iso-C17) + Glycerol 3-phosphate => CMP + H+ + Phosphatidylglycerophosphate (15-methyl-hexadecanoyl, iso-C17)  (cytoplasm)
   Genes: AYS66_RS03250 or WP_001896835.1

121. isoheptadecanoyl-Phosphatidylglycerophosphate phosphohydrolase, EC 3.1.3.27
   H2O + Phosphatidylglycerophosphate (15-methyl-hexadecanoyl, iso-C17) => Phosphatidylglycerol (15-methyl-hexadecanoyl, iso-C17) + phosphate  (cytoplasm)
   Genes: AYS66_RS05535 or WP_000357123.1

122. isoheptadecanoyl-CDPdiacylglycerol-serine O-phosphatidyltransferase, EC 2.7.8.8
   CDP-1,2-diisoheptadecanoylglycerol (15-methyl-hexadecanoyl, iso-C17) + L-serine => CMP + H+ + Phosphatidylserine (15-methyl-hexadecanoyl, iso-C17)  (cytoplasm)
   Genes: WP_001122223.1 or AYS66_RS02980

123. isoheptadecanoyl-phosphatidylserine decarboxylase, EC 4.1.1.65
   H+ + Phosphatidylserine (15-methyl-hexadecanoyl, iso-C17) => CO2 + Phosphatidylethanolamine (15-methyl-hexadecanoyl, iso-C17)  (cytoplasm)
   Genes: WP_000226165.1

124. Glycerol-3-Phosphate Dehydrogenase (NAD), EC 1.1.1.94
   Glycerol 3-phosphate + NAD+ <=> Dihydroxyacetone phosphate + H+ + NADH  (cytoplasm)
   Genes: AYS66_RS07320 or AYS66_RS07320

125. glycerol-3-phosphate dehydrogenase (NADP), EC 1.1.1.94
   Glycerol 3-phosphate + NADP+ => Dihydroxyacetone phosphate + H+ + NADPH  (cytoplasm)
   Genes: AYS66_RS07320 or AYS66_RS07320

126. Phosphatidylserine syntase (n-C14:0), EC 2.7.8.8
   CDP-1,2-ditetradecanoylglycerol + L-serine => CMP + H+ + phosphatidylserine (ditetradecanoyl, n-C14:0)  (cytoplasm)
   Genes: AYS66_RS02980 or WP_001122223.1

127. Phosphatidylserine decarboxylase (n-C14:0), EC 4.1.1.65
   H+ + phosphatidylserine (ditetradecanoyl, n-C14:0) => CO2 + phosphatidylethanolamine (ditetradecanoyl, n-C14:0)  (cytoplasm)
   Genes: WP_000226165.1

128. N-Acyl-L-amino-acid amidohydrolase
   N-Acyl-L-amino acid + H2O <=> R total + H+ + L-2-Amino acid  (cytoplasm)
   Genes: WP_000992392.1

129. 6-carboxyhexanoate-CoA ligase, EC 6.2.1.14
   ATP + CoA + Pimelate => AMP + Pimeloyl-CoA + Diphosphate  (cytoplasm)

130. Choline dehydrogenase (NADP)
   Choline + NADP+ <=> betaine aldehyde + H+ + NADPH  (cytoplasm)
   Genes: AYS66_RS06025 or AYS66_RS00705

131. diacylglycerol kinase (n-C12:0), EC 2.7.1.107
   1,2-Diacyl-sn-glycerol (didodecanoyl, n-C12:0) + ATP => ADP + H+ + 1,2-didodecanoyl-sn-glycerol 3-phosphate  (cytoplasm)
   Genes: WP_001279211.1 or AYS66_RS05350

132. diacylglycerol kinase (n-C14:0), EC 2.7.1.107
   1,2-Diacyl-sn-glycerol (ditetradecanoyl, n-C14:0) + ATP => ADP + H+ + 1,2-ditetradecanoyl-sn-glycerol 3-phosphate  (cytoplasm)
   Genes: WP_001279211.1 or AYS66_RS05350

133. diacylglycerol kinase (n-C14:1), EC 2.7.1.107
   1,2-Diacyl-sn-glycerol (ditetradec-7-enoyl, n-C14:1) + ATP => ADP + H+ + 1,2-ditetradec-7-enoyl-sn-glycerol 3-phosphate  (cytoplasm)
   Genes: AYS66_RS05350 or WP_001279211.1

134. diacylglycerol kinase (n-C16:0), EC 2.7.1.107
   1,2-Diacyl-sn-glycerol (dihexadecanoyl, n-C16:0) + ATP => ADP + H+ + 1,2-dihexadecanoyl-sn-glycerol 3-phosphate  (cytoplasm)
   Genes: WP_001279211.1 or AYS66_RS05350

135. diacylglycerol kinase (n-C16:1), EC 2.7.1.107
   1,2-Diacyl-sn-glycerol (dihexadec-9-enoyl, n-C16:1) + ATP => ADP + H+ + 1,2-dihexadec-9-enoyl-sn-glycerol 3-phosphate  (cytoplasm)
   Genes: WP_001279211.1 or AYS66_RS05350

136. diacylglycerol kinase (n-C18:0), EC 2.7.1.107
   1,2-Diacyl-sn-glycerol (dioctadecanoyl, n-C18:0) + ATP => ADP + H+ + 1,2-dioctadecanoyl-sn-glycerol 3-phosphate  (cytoplasm)
   Genes: AYS66_RS05350 or WP_001279211.1

137. diacylglycerol kinase (n-C18:1), EC 2.7.1.107
   1,2-Diacyl-sn-glycerol (dioctadec-11-enoyl, n-C18:1) + ATP => ADP + H+ + 1,2-dioctadec-11-enoyl-sn-glycerol 3-phosphate  (cytoplasm)
   Genes: AYS66_RS05350 or WP_001279211.1

138. Ethanolamine-Phosphate Cytidylyltransferase, EC 2.7.7.14
   (2-Aminoethyl)phosphonate + CTP + H+ => CMP-2-aminoethylphosphonate + Diphosphate  (cytoplasm)
   Genes: AYS66_RS07825

139. Phosphatidylcholine:Sterol O-Acyltransferase, EC 2.3.1.43
   cholesterol + Phosphatidylcholine => lysophosphatidylcholine + cholesterol ester  (cytoplasm)
   Genes: AYS66_RS03965 or WP_000491896.1

140. Lysolecithin 2,3-acylmutase
   2-Acyl-Sn-Glycero-3-Phosphocholine <=> lysophosphatidylcholine  (cytoplasm)
   Genes: AYS66_RS04425 or AYS66_RS01475 or WP_000688431.1

141. anteisoheptadecanoyl-Diacylglycerol kinase, EC 2.7.1.107
   1,2-Dianteisoheptadecanoyl-sn-glycerol + ATP => ADP + H+ + 1,2-dianteisoheptadecanoyl-sn-glycerol 3-phosphate (14-methyl-hexadecanoyl, anteiso-C17)  (cytoplasm)
   Genes: AYS66_RS05350 or WP_001279211.1

142. anteisopentadecanoyl-Diacylglycerol kinase, EC 2.7.1.107
   1,2-Dianteisopentadecanoyl-sn-glycerol + ATP => ADP + H+ + 1,2-dianteisopentadecanoyl-sn-glycerol 3-phosphate (12-methyl-tetradecanoyl, anteiso-C15)  (cytoplasm)
   Genes: WP_001279211.1 or AYS66_RS05350

143. isoheptadecanoyl-Diacylglycerol kinase, EC 2.7.1.107
   1,2-Diisoheptadecanoyl-sn-glycerol + ATP => ADP + H+ + 1,2-diisoheptadecanoyl-sn-glycerol 3-phosphate (15-methyl-hexadecanoyl, iso-C17)  (cytoplasm)
   Genes: WP_001279211.1 or AYS66_RS05350

144. isohexadecanoyl-Diacylglycerol kinase, EC 2.7.1.107
   1,2-Diisohexadecanoyl-sn-glycerol + ATP => ADP + H+ + 1,2-diisohexadecanoyl-sn-glycerol 3-phosphate (14-methyl-pentadecanoyl, iso-C16)  (cytoplasm)
   Genes: AYS66_RS05350 or WP_001279211.1

145. isopentadecanoyl-Diacylglycerol kinase, EC 2.7.1.107
   1,2-Diisopentadecanoyl-sn-glycerol + ATP => ADP + H+ + 1,2-diisopentadecanoyl-sn-glycerol 3-phosphate (13-methyl-tetradecanoyl, iso-C15)  (cytoplasm)
   Genes: WP_001279211.1 or AYS66_RS05350

146. isotetradecanoyl-Diacylglycerol kinase, EC 2.7.1.107
   1,2-Diisotetradecanoyl-sn-glycerol + ATP => ADP + H+ + 1,2-diisotetradecanoyl-sn-glycerol 3-phosphate (12-methyl-tridecanoyl, iso-C14)  (cytoplasm)
   Genes: AYS66_RS05350 or WP_001279211.1

147. CTP:N-methylethanolamine-phosphate cytidylyltransferase
   N-methylethanolaminium phosphate(1-) + CTP + H+ <=> CDP-N-methylethanolamine + Diphosphate  (cytoplasm)
   Genes: AYS66_RS03235

148. Phosphoethanolamine Cytidyltransferase, EC 2.7.7.14
   CTP + O-phosphonatoethanaminium(1-) + H+ => CDP-ethanolamine(1-) + Diphosphate  (cytoplasm)
   Genes: AYS66_RS07825

149. Alkyl Acylglycerol Phosphoethanolamine Transferase
   1-alkyl 2-acylglycerol + CDP-ethanolamine(1-) + H+ => 1-alkyl 2-acylglycerol 3-phosphoethanolamine + CMP + H2O  (cytoplasm)
   Genes: WP_000967084.1 or AYS66_RS03445